Organism: Bos taurus
Category: Metabolite Pathway / Metabolic
Propagated by homology from SMP0022737

## Description
A triglyceride (TG, triacylglycerol, TAG, or triacylglyceride) is an ester derived from glycerol and three fatty acids. Triglycerides are the main constituents of body fat in humans and other animals, as well as vegetable fat. They are also present in the blood to enable the bidirectional transference of adipose fat and blood glucose from the liver, and are a major component of human skin oils. (Wikipedia) De novo biosynthesis of triglycerides is also known as the phosphatidic acid pathway, and it is mainly associated with the liver and adipose tissue. All membrane-localized enzymes are coloured dark green in the image. First, dihydroxyacetone phosphate (or glycerone phosphate) from glycolysis is used by the cytosolic enzyme glycerol-3-phosphate dehydrogenase [NAD(+)] to synthesize sn-glycerol 3-phosphate. Second, the mitochondrial outer membrane enzyme glycerol-3-phosphate acyltransferase esterifies an acyl-group to the sn-1 position of sn-glycerol 3-phosphate to form 1-acyl-sn-glycerol 3-phosphate (lysophosphatidic acid or LPA). The next three steps are localized to the endoplasmic reticulum membrane. The enzyme 1-acyl-sn-glycerol-3-phosphate acyltransferase converts LPA into phosphatidic acid (1,2-diacyl-sn-glycerol 3-phosphate) by esterifying an acyl-group to the sn-2 position of the glycerol backbone. Next, magnesium-dependent phosphatidate phosphatase catalyzes the conversion of phosphatidic acid into diacylglycerol. Last, the enzyme diacylglycerol O-acyltransferase synthesizes triacylglycerol from diacylglycerol and a fatty acyl-CoA.

## Reactions among these elements
1. Dihydroxyacetone phosphate + NADH => Glycerol 3-phosphate + NAD; enzyme: Glycerol-3-phosphate dehydrogenase [NAD(+)], cytoplasmic (GPD1)
2. Gondoyl-CoA + Glycerol 3-phosphate => Coenzyme A + LysoPA(20:1(11Z)/0:0); enzyme: Glycerol-3-phosphate acyltransferase (GNPAT)
3. LysoPA(20:1(11Z)/0:0) + Oleoyl-CoA => Coenzyme A + PA(20:1(11Z)/18:1(9Z)); enzyme: 1-Acyl-sn-glycerol-3-phosphate acyltransferase
4. PA(20:1(11Z)/18:1(9Z)) + Water => DG(20:1(11Z)/18:1(9Z)/0:0) + Phosphate; enzyme: Phosphatidate phosphatase
5. DG(20:1(11Z)/18:1(9Z)/0:0) + Eicosatetraenoyl-CoA => TG(20:1(11Z)/18:1(9Z)/20:4(8Z,11Z,14Z,17Z)) + Coenzyme A; enzyme: Diacylglycerol O-acyltransferase

## Proteins
Glycerol-3-phosphate dehydrogenase [NAD(+)], cytoplasmic (GPD1, Q5EA88)

## Metabolites
Coenzyme A; DG(20:1(11Z)/18:1(9Z)/0:0); Dihydroxyacetone phosphate; Eicosatetraenoyl-CoA; Glycerol 3-phosphate; Gondoyl-CoA; Hydrogen Ion; LysoPA(20:1(11Z)/0:0); NAD; NADH; Oleoyl-CoA; PA(20:1(11Z)/18:1(9Z)); Phosphate; TG(20:1(11Z)/18:1(9Z)/20:4(8Z,11Z,14Z,17Z)); Water

## References
PMID 16305752, PMID 16276094, PMID 11860120, PMID 19393038, PMID 11827942, PMID 12077321

Pathway: De Novo Triacylglycerol Biosynthesis TG(20:1(11Z)/18:1(9Z)/20:4(8Z,11Z,14Z,17Z)) (SMP0155417)